. (ModelSEED/MicrobiomeNotebooks): Nicotinate and nicotinamide metabolism
Organism: Mitsuokella multacida DSM 20544
17 reactions and 14 genes.
The model file names no subsystems; reactions are grouped by the subsystem or pathway that their identifiers have in BiGG, VMH, KEGG or MetaCyc, so a group may be only a fragment of its pathway.

1. NAD+ phosphohydrolase, EC 3.6.1.22, 3.6.1.9
   H2O + NAD -> AMP + 2 H+ + Nicotinamide ribonucleotide  (cytosol)
   Genes: JACGKO_06295

2. Nicotinamide ribonucleotide phosphohydrolase, EC 3.1.3.5
   H2O + Nicotinamide ribonucleotide -> Phosphate + N-Ribosylnicotinamide  (cytosol)
   Genes: JACGKO_00560 or JACGKO_06945

3. N-Ribosylnicotinamide:orthophosphate ribosyltransferase, EC 2.4.2.1
   Phosphate + N-Ribosylnicotinamide <-> H+ + Nicotinamide + Ribose 1-phosphate  (cytosol)
   Genes: JACGKO_09580 or JACGKO_06110

4. Nicotinamide amidohydrolase, EC 3.5.1.19, 3.5.1.4
   H2O + Nicotinamide -> NH3 + Niacin  (cytosol)
   Genes: JACGKO_10245

5. nicotinic acid mononucleotide pyrophosphorylase, EC 2.4.2.11, 6.3.4.21
   H2O + ATP + PRPP + Niacin -> ADP + Phosphate + PPi + H+ + Nicotinate ribonucleotide  (cytosol)
   Genes: JACGKO_06130

6. Nicotinate D-ribonucleotide phosphohydrolase, EC 3.1.3.5
   H2O + Nicotinate ribonucleotide -> Phosphate + Nicotinate D-ribonucleoside  (cytosol)
   Genes: JACGKO_00560 or JACGKO_06945 or JACGKO_00185 or JACGKO_08995 or JACGKO_09000

7. Nicotinate D-ribonucleoside:orthophosphate ribosyltransferase, EC 2.4.2.1
   Phosphate + Nicotinate D-ribonucleoside <-> H+ + Niacin + Ribose 1-phosphate  (cytosol)
   Genes: JACGKO_09580

8. Nicotinate D-ribonucleotide:diphosphate phosphoribosyltransferase, EC 2.4.2.11
   PPi + Nicotinate ribonucleotide <-> PRPP + Niacin  (cytosol)
   Genes: JACGKO_06130

9. Nicotinate-nucleotide:pyrophosphate phosphoribosyltransferase (carboxylating), EC 2.4.2.19
   H+ + PRPP + Quinolinate -> CO2 + PPi + Nicotinate ribonucleotide  (cytosol)

10. Nicotinamide-D-ribonucleotide amidohydrolase, EC 3.5.1.42
   H2O + Nicotinamide ribonucleotide <-> NH3 + Nicotinate ribonucleotide  (cytosol)
   Genes: JACGKO_02835

11. ATP:nicotinamide-nucleotide adenylyltransferase, EC 2.7.7.1, 2.7.7.18
   ATP + Nicotinate ribonucleotide <-> PPi + Deamido-NAD  (cytosol)
   Genes: JACGKO_02800

12. Deamido-NAD+:L-glutamine amido-ligase (AMP-forming), EC 6.3.5.1
   H2O + ATP + L-Glutamine + Deamido-NAD -> NAD + PPi + AMP + L-Glutamate + 2 H+  (cytosol)
   Genes: JACGKO_05410

13. deamido-NAD+:ammonia ligase (AMP-forming), EC 6.3.1.5, 6.3.5.1
   ATP + NH3 + Deamido-NAD -> NAD + PPi + AMP + 2 H+  (cytosol)
   Genes: JACGKO_05410

14. ATP:nicotinamide-nucleotide adenylyltransferase, EC 2.7.7.1, 2.7.7.18
   ATP + Nicotinamide ribonucleotide -> NAD + PPi  (cytosol)
   Genes: JACGKO_02800

15. ATP:NAD+ 2'-phosphotransferase, EC 2.7.1.23
   ATP + NAD <-> NADP + ADP + H+  (cytosol)
   Genes: JACGKO_05560

16. L-aspartate:oxygen oxidoreductase, EC 1.4.3.16
   O2 + L-Aspartate -> H2O2 + H+ + Iminoaspartate  (cytosol)

17. glycerone phosphate:iminosuccinate alkyltransferase (cyclizing), EC 2.5.1.72
   Iminoaspartate + Glycerone-phosphate -> 2 H2O + Phosphate + Quinolinate  (cytosol)

Genes: JACGKO_00560, JACGKO_06945, JACGKO_00185, JACGKO_08995, JACGKO_09000, JACGKO_05410, JACGKO_02835, JACGKO_10245, JACGKO_02800, JACGKO_09580, JACGKO_06110, JACGKO_06130, JACGKO_06295, JACGKO_05560